A KEGG organism pathway
Organism: Sphingobium sp. TA15 (Prokaryotes > Bacteria > Alphaproteobacteria > Sphingobium)
Projected from a reference pathway through KEGG orthologs, so not all of it need apply to this organism.
Only part of this genome's gene assignments is listed here.

## Reaction sequence 1 (genes listed for only part of it)
Step 1: 5-Phospho-alpha-D-ribose 1-diphosphate + L-Glutamine => 5-Phosphoribosylamine. 5-Phosphoribosylamine + Diphosphate + L-Glutamate <=> L-Glutamine + 5-Phospho-alpha-D-ribose 1-diphosphate + H2O (R01072, EC 2.4.2.14). Catalysed by amidophosphoribosyltransferase: purF (Sj15T_09000).
Step 2: 5-Phosphoribosylamine => 5'-Phosphoribosylglycinamide. Reaction R04144.
Step 3: 5'-Phosphoribosylglycinamide => 5'-Phosphoribosyl-N-formylglycinamide. Reaction R04325 or R06974.
Step 4: 5'-Phosphoribosyl-N-formylglycinamide => 2-(Formamido)-N1-(5'-phosphoribosyl)acetamidine. ATP + 5'-Phosphoribosyl-N-formylglycinamide + L-Glutamine + H2O <=> ADP + Orthophosphate + 2-(Formamido)-N1-(5'-phosphoribosyl)acetamidine + L-Glutamate (R04463, EC 6.3.5.3). Catalysed by phosphoribosylformylglycinamidine synthase subunit PurS: purS (Sj15T_06220); phosphoribosylformylglycinamidine synthase subunit PurQ / glutaminase: purQ (Sj15T_06210); phosphoribosylformylglycinamidine synthase subunit PurL: purL (Sj15T_25750).
Step 5: 2-(Formamido)-N1-(5'-phosphoribosyl)acetamidine => Aminoimidazole ribotide. ATP + 2-(Formamido)-N1-(5'-phosphoribosyl)acetamidine <=> ADP + Orthophosphate + Aminoimidazole ribotide (R04208, EC 6.3.3.1). Catalysed by phosphoribosylformylglycinamidine cyclo-ligase: purM (Sj15T_21650).
Step 6: Aminoimidazole ribotide => 5-Carboxyamino-1-(5-phospho-D-ribosyl)imidazole. ATP + Aminoimidazole ribotide + HCO3- <=> ADP + Orthophosphate + 5-Carboxyamino-1-(5-phospho-D-ribosyl)imidazole (R07404, EC 6.3.4.18). Catalysed by 5-(carboxyamino)imidazole ribonucleotide synthase: purK (Sj15T_15710).
Step 7: 5-Carboxyamino-1-(5-phospho-D-ribosyl)imidazole <=> 1-(5-Phospho-D-ribosyl)-5-amino-4-imidazolecarboxylate. Reaction R07405.
Step 8: 1-(5-Phospho-D-ribosyl)-5-amino-4-imidazolecarboxylate <=> 1-(5'-Phosphoribosyl)-5-amino-4-(N-succinocarboxamide)-imidazole. ATP + 1-(5-Phospho-D-ribosyl)-5-amino-4-imidazolecarboxylate + L-Aspartate <=> ADP + Orthophosphate + 1-(5'-Phosphoribosyl)-5-amino-4-(N-succinocarboxamide)-imidazole (R04591, EC 6.3.2.6). Catalysed by phosphoribosylaminoimidazole-succinocarboxamide synthase: purC (Sj15T_06240).
Step 9: 1-(5'-Phosphoribosyl)-5-amino-4-(N-succinocarboxamide)-imidazole <=> 1-(5'-Phosphoribosyl)-5-amino-4-imidazolecarboxamide. 1-(5'-Phosphoribosyl)-5-amino-4-(N-succinocarboxamide)-imidazole <=> Fumarate + 1-(5'-Phosphoribosyl)-5-amino-4-imidazolecarboxamide (R04559, EC 4.3.2.2). Catalysed by adenylosuccinate lyase: Sj15T_04530.
Step 10: 1-(5'-Phosphoribosyl)-5-amino-4-imidazolecarboxamide => 1-(5'-Phosphoribosyl)-5-formamido-4-imidazolecarboxamide. 10-Formyltetrahydrofolate + 1-(5'-Phosphoribosyl)-5-amino-4-imidazolecarboxamide <=> Tetrahydrofolate + 1-(5'-Phosphoribosyl)-5-formamido-4-imidazolecarboxamide (R04560, EC 2.1.2.3). Catalysed by phosphoribosylaminoimidazolecarboxamide formyltransferase / IMP cyclohydrolase: purH (Sj15T_30340).
Step 11: 1-(5'-Phosphoribosyl)-5-formamido-4-imidazolecarboxamide <=> IMP. IMP + H2O <=> 1-(5'-Phosphoribosyl)-5-formamido-4-imidazolecarboxamide (R01127, EC 3.5.4.10). Catalysed by phosphoribosylaminoimidazolecarboxamide formyltransferase / IMP cyclohydrolase: purH.

## Reaction sequence 2 (genes listed for only part of it)
Step 1: IMP => N6-(1,2-Dicarboxyethyl)-AMP. GTP + IMP + L-Aspartate <=> GDP + Orthophosphate + N6-(1,2-Dicarboxyethyl)-AMP (R01135, EC 6.3.4.4). Catalysed by adenylosuccinate synthase: purA (Sj15T_29170).
Step 2: N6-(1,2-Dicarboxyethyl)-AMP => AMP. N6-(1,2-Dicarboxyethyl)-AMP <=> Fumarate + AMP (R01083, EC 4.3.2.2). Catalysed by adenylosuccinate lyase: Sj15T_04530.
Step 3: AMP <=> ADP. Reaction R00127 or R00333.
Step 4: ADP <=> ATP. ATP + NDP <=> ADP + Nucleoside triphosphate (R00331, EC 2.7.4.6). Catalysed by nucleoside-diphosphate kinase: ndk (Sj15T_18220).

## Reaction sequence 3 (genes listed for only part of it)
Step 1: IMP => Xanthosine 5'-phosphate. Reaction R01130.
Step 2: Xanthosine 5'-phosphate => GMP. Reaction R01230 or R01231.
Step 3: GMP <=> GDP. ATP + GMP <=> ADP + GDP (R00332, EC 2.7.4.8). Catalysed by guanylate kinase: gmk (Sj15T_07070).
Step 4: GDP <=> GTP. ATP + GDP <=> ADP + GTP (R00330, EC 2.7.4.6). Catalysed by nucleoside-diphosphate kinase: ndk.

## Further reactions
IMP => Inosine. IMP + H2O <=> Inosine + Orthophosphate (R01126, EC 3.1.3.5). Catalysed by 5'/3'-nucleotidase: surE (Sj15T_04290).
AMP => Adenosine. AMP + H2O <=> Adenosine + Orthophosphate (R00183, EC 3.1.3.5). Catalysed by 5'/3'-nucleotidase: surE.
Hypoxanthine => Xanthine. Hypoxanthine + NAD+ + H2O <=> Xanthine + NADH + H+ (R01768, EC 1.17.1.4). Catalysed by xanthine dehydrogenase YagR molybdenum-binding subunit: yagR (Sj15T_25940); xanthine dehydrogenase YagT iron-sulfur-binding subunit: yagT (Sj15T_25960).
Xanthine => Urate. Xanthine + NAD+ + H2O <=> Urate + NADH + H+ (R02103, EC 1.17.1.4). Catalysed by xanthine dehydrogenase YagR molybdenum-binding subunit: yagR; xanthine dehydrogenase YagT iron-sulfur-binding subunit: yagT.
GMP => Guanosine. GMP + H2O <=> Guanosine + Orthophosphate (R01227, EC 3.1.3.5). Catalysed by 5'/3'-nucleotidase: surE.
1-(5'-Phosphoribosyl)-5-amino-4-imidazolecarboxamide <=> 5-Amino-4-imidazolecarboxyamide. 1-(5'-Phosphoribosyl)-5-amino-4-imidazolecarboxamide + Diphosphate <=> 5-Amino-4-imidazolecarboxyamide + 5-Phospho-alpha-D-ribose 1-diphosphate (R04378, EC 2.4.2.7). Catalysed by adenine phosphoribosyltransferase: apt (Sj15T_22930).
AMP => Adenine. AMP + H2O <=> Adenine + D-Ribose 5-phosphate (R00182, EC 3.2.2.4). Catalysed by AMP nucleosidase: amn (Sj15T_08330).
dADP <=> dATP. ATP + dADP <=> ADP + dATP (R01137, EC 2.7.4.6). Catalysed by nucleoside-diphosphate kinase: ndk.
dAMP <=> Deoxyadenosine. dAMP + H2O <=> Deoxyadenosine + Orthophosphate (R02088, EC 3.1.3.5). Catalysed by 5'/3'-nucleotidase: surE.
AMP <=> Adenine. AMP + Diphosphate <=> Adenine + 5-Phospho-alpha-D-ribose 1-diphosphate (R00190, EC 2.4.2.7). Catalysed by adenine phosphoribosyltransferase: apt.
Xanthosine 5'-phosphate => Xanthosine. Xanthosine 5'-phosphate + H2O <=> Xanthosine + Orthophosphate (R02719, EC 3.1.3.5). Catalysed by 5'/3'-nucleotidase: surE.
Urea => HCO3- + Ammonia. Urea + 2 H2O <=> HCO3- + 2 Ammonia (R13420, EC 3.5.1.5). Catalysed by urease subunit alpha: ureC (Sj15T_01150); urease subunit beta: ureB (Sj15T_01160); urease subunit gamma: ureA (Sj15T_01170).
3',5'-Cyclic AMP => AMP. 3',5'-Cyclic AMP + H2O <=> AMP (R00191, EC 3.1.4.53). Catalysed by 3',5'-cyclic-AMP phosphodiesterase: cpdA (Sj15T_37210).
dGDP <=> dGTP. ATP + dGDP <=> ADP + dGTP (R01857, EC 2.7.4.6). Catalysed by nucleoside-diphosphate kinase: ndk.
dGMP <=> Deoxyguanosine. dGMP + H2O <=> Deoxyguanosine + Orthophosphate (R01968, EC 3.1.3.5). Catalysed by 5'/3'-nucleotidase: surE.
dGMP <=> dGDP. ATP + dGMP <=> ADP + dGDP (R02090, EC 2.7.4.8). Catalysed by guanylate kinase: gmk.
N6-Succino-2-amino-2'-deoxyadenylate => dZMP. N6-Succino-2-amino-2'-deoxyadenylate <=> dZMP + Fumarate (R12851, EC 4.3.2.2). Catalysed by adenylosuccinate lyase: Sj15T_04530.
dZMP => dZDP. dZMP + ATP <=> dZDP + ADP (R12852, EC 2.7.4.8). Catalysed by guanylate kinase: gmk.
dZDP => dZTP. dZDP + ATP <=> dZTP + ADP (R12853, EC 2.7.4.6). Catalysed by nucleoside-diphosphate kinase: ndk.
IDP <=> ITP. ATP + IDP <=> ADP + ITP (R00722, EC 2.7.4.6). Catalysed by nucleoside-diphosphate kinase: ndk.
alpha-D-Ribose 1-phosphate <=> D-Ribose 5-phosphate (R01057, EC 5.4.2.2). Catalysed by phosphoglucomutase: Sj15T_09300.
dIDP <=> dITP. ATP + dIDP <=> ADP + dITP (R03530, EC 2.7.4.6). Catalysed by nucleoside-diphosphate kinase: ndk.
3'-AMP => Adenosine. 3'-AMP + H2O <=> Adenosine + Orthophosphate (R01562, EC 3.1.3.6). Catalysed by 5'/3'-nucleotidase: surE.
Guanosine 3'-phosphate => Guanosine. Guanosine 3'-phosphate + H2O <=> Guanosine + Orthophosphate (R02148, EC 3.1.3.6). Catalysed by 5'/3'-nucleotidase: surE.
Sulfate => Adenylyl sulfate. ATP + Sulfate <=> Diphosphate + Adenylyl sulfate (R00529, EC 2.7.7.4). Catalysed by sulfate adenylyltransferase subunit 2: cysD (Sj15T_34990).

The pathway described above: Purine metabolism - Sphingobium sp. TA15
KEGG pathway spta00230
Class: Metabolism > Nucleotide metabolism

## Modules complete in this genome
De novo purine biosynthesis, PRPP + glutamine => IMP (M00048)
Adenine ribonucleotide biosynthesis, IMP => ADP,ATP (M00049)
